# Cardiolipin Biosynthesis CL(11:0/14:0/18:0/19:0) (SMP0608813)

Organism: Rattus norvegicus
Category: Metabolite Pathway / Metabolic
Propagated by homology from SMP0184029

## Summary
Cardiolipin (CL) is an important component of the inner mitochondrial membrane where it constitutes about 20% of the total lipid composition. It is essential for the optimal function of numerous enzymes that are involved in mitochondrial energy metabolism (Wikipedia). Cardiolipin biosynthesis occurs mainly in the mitochondria, but there also exists an alternative synthesis route for CDP-diacylglycerol that takes place in the endoplasmic reticulum. This second route may supplement this pathway. All membrane-localized enzymes are coloured dark green in the image. First, dihydroxyacetone phosphate (or glycerone phosphate) from glycolysis is used by the cytosolic enzyme glycerol-3-phosphate dehydrogenase [NAD(+)] to synthesize sn-glycerol 3-phosphate. Second, the mitochondrial outer membrane enzyme glycerol-3-phosphate acyltransferase esterifies an acyl-group to the sn-1 position of sn-glycerol 3-phosphate to form 1-acyl-sn-glycerol 3-phosphate (lysophosphatidic acid or LPA). Third, the enzyme 1-acyl-sn-glycerol-3-phosphate acyltransferase converts LPA into phosphatidic acid (PA or 1,2-diacyl-sn-glycerol 3-phosphate) by esterifying an acyl-group to the sn-2 position of the glycerol backbone. PA is then transferred to the inner mitochondrial membrane to continue cardiolipin synthesis. Fourth, magnesium-dependent phosphatidate cytidylyltransferase catalyzes the conversion of PA into CDP-diacylglycerol. Fifth, CDP-diacylglycerol--glycerol-3-phosphate 3-phosphatidyltransferase synthesizes phosphatidylglycerophosphate (PGP). Sixth, phosphatidylglycerophosphatase and protein-tyrosine phosphatase dephosphorylates PGP to form phosphatidylglycerol (PG). Last, cardiolipin synthase catalyzes the synthesis of cardiolipin by transferring a phosphatidyl group from a second CDP-diacylglycerol to PG. It requires a divalent metal cation cofactor.

## References
PMID 15057822, PMID 22673903, PMID 15489334, PMID 15632090